Organism: Homo sapiens
Category: Metabolic

## Description
A triglyceride (TG, triacylglycerol, TAG, or triacylglyceride) is an ester derived from glycerol and three fatty acids. Triglycerides are the main constituents of body fat in humans and other animals, as well as vegetable fat. They are also present in the blood to enable the bidirectional transference of adipose fat and blood glucose from the liver, and are a major component of human skin oils. (Wikipedia) De novo biosynthesis of triglycerides is also known as the phosphatidic acid pathway, and it is mainly associated with the liver and adipose tissue. All membrane-localized enzymes are coloured dark green in the image. First, dihydroxyacetone phosphate (or glycerone phosphate) from glycolysis is used by the cytosolic enzyme glycerol-3-phosphate dehydrogenase [NAD(+)] to synthesize sn-glycerol 3-phosphate. Second, the mitochondrial outer membrane enzyme glycerol-3-phosphate acyltransferase esterifies an acyl-group to the sn-1 position of sn-glycerol 3-phosphate to form 1-acyl-sn-glycerol 3-phosphate (lysophosphatidic acid or LPA). The next three steps are localized to the endoplasmic reticulum membrane. The enzyme 1-acyl-sn-glycerol-3-phosphate acyltransferase converts LPA into phosphatidic acid (1,2-diacyl-sn-glycerol 3-phosphate) by esterifying an acyl-group to the sn-2 position of the glycerol backbone. Next, magnesium-dependent phosphatidate phosphatase catalyzes the conversion of phosphatidic acid into diacylglycerol. Last, the enzyme diacylglycerol O-acyltransferase synthesizes triacylglycerol from diacylglycerol and a fatty acyl-CoA.

## Reactions and transport
1. NADH + Dihydroxyacetone phosphate + Hydrogen Ion => NAD + Glycerol 3-phosphate; catalysed by Glycerol-3-phosphate dehydrogenase [NAD(+)], cytoplasmic (GPD1)
2. Decanoyl-CoA + Glycerol 3-phosphate => Coenzyme A + LPA(10:0/0:0); catalysed by Glycerol-3-phosphate acyltransferase 1, mitochondrial (GPAM)
3. Anteisotridecanoyl-CoA + LPA(10:0/0:0) => Coenzyme A + PA(10:0/a-13:0); catalysed by 1-acyl-sn-glycerol-3-phosphate acyltransferase alpha (AGPAT1)
4. PA(10:0/a-13:0) + Water => DG(10:0/a-13:0/0:0) + Phosphate; catalysed by Phosphatidate phosphatase LPIN1 (LPIN1)
5. Eicosanoyl-CoA + DG(10:0/a-13:0/0:0) => Coenzyme A + TG(10:0/a-13:0/20:0); catalysed by Diacylglycerol O-acyltransferase 1 (DGAT1)

## Linked pathways
Glycolysis via Dihydroxyacetone phosphate

## Proteins
Glycerol-3-phosphate acyltransferase 1, mitochondrial (GPAM, Q9HCL2); Glycerol-3-phosphate dehydrogenase [NAD(+)], cytoplasmic (GPD1, P21695); 1-acyl-sn-glycerol-3-phosphate acyltransferase alpha (AGPAT1, Q99943); Diacylglycerol O-acyltransferase 1 (DGAT1, O75907); Phosphatidate phosphatase LPIN1 (LPIN1, Q14693)

## Metabolites
Anteisotridecanoyl-CoA; Coenzyme A; DG(10:0/a-13:0/0:0); Decanoyl-CoA; Dihydroxyacetone phosphate; Eicosanoyl-CoA; Glycerol 3-phosphate; Hydrogen Ion; LPA(10:0/0:0); NAD; NADH; PA(10:0/a-13:0); Phosphate; TG(10:0/a-13:0/20:0); Water

## References
PMID 18238778, PMID 21873652, PMID 16214399, PMID 8944226, PMID 24549054, PMID 7772607, PMID 14702039, PMID 17974005

Pathway: De Novo Triacylglycerol Biosynthesis TG(10:0/a-13:0/20:0) (SMP0031930, PW032829)